37330.24 (emmamglass/ProbioticsAndWomensHealth): Glucosinolate biosynthesis
Organism: Nocardia nova
6 reactions and 1 gene.
The model file names no subsystems; reactions are grouped by the subsystem or pathway that their identifiers have in BiGG, VMH, KEGG or MetaCyc, so a group may be only a fragment of its pathway.
Gene identifiers with a prefix, such as nno:NONO_c56740, appear to be sequence matches in KEGG and can belong to other species.

reaction | equation | compartment | EC | gene rule | PMID
2-(2'-methylthio)ethylmalate hydroxymutase | 2-(2'-Methylthio)ethylmalate <-> 3-(2'-Methylthio)ethylmalate | cytosol | 5.4.4.- | nno:NONO_c56740 | -
2-(3'-methylthio)heptylmalate hydroxymutase | 2-(7'-Methylthio)heptylmalate <-> 3-(7'-Methylthio)heptylmalate | cytosol | 5.4.4.- | nno:NONO_c56740 | -
2-(3'-methylthio)butylmalate hydroxymutase | 2-(4'-Methylthio)butylmalate <-> 3-(4'-Methylthio)butylmalate | cytosol | 5.4.4.- | nno:NONO_c56740 | -
2-(3'-methylthio)pentylmalate hydroxymutase | 2-(5'-Methylthio)pentylmalate <-> 3-(5'-Methylthio)pentylmalate | cytosol | 5.4.4.- | nno:NONO_c56740 | -
2-(3'-methylthio)hexylmalate hydroxymutase | 2-(6'-Methylthio)hexylmalate <-> 3-(6'-Methylthio)hexylmalate | cytosol | 5.4.4.- | nno:NONO_c56740 | -
2-(3'-methylthio)propylmalate hydroxymutase | 2-(3'-Methylthio)propylmalate <-> 3-(3'-Methylthio)propylmalate | cytosol | 5.4.4.- | nno:NONO_c56740 | -